Peptidoglycan biosynthesis in Planktomarina temperata RCA23
Subsystem of KBase model GCF_000738435.1, a genome-scale metabolic model of Planktomarina temperata RCA23. It holds 7 reactions and 5 genes.
The model file names no subsystems; reactions are grouped by the subsystem or pathway that their identifiers have in BiGG, VMH, KEGG or MetaCyc, so a group may be only a fragment of its pathway.

reaction | equation | compartment | EC | gene rule | PMID
Undecaprenyl-diphosphate phosphohydrolase | H2O + Bactoprenyl diphosphate => Phosphate + 2 H+ + Undecaprenylphosphate | cytosol | 3.6.1.27 | RCA23_RS02190 | -
UDPMurAc(oyl-L-Ala-D-gamma-Glu-L-Lys-D-Ala-D-Ala):undecaprenyl-phosphate phospho-N-acetylmuramoyl-pentapeptide-transferase | Undecaprenylphosphate + UDPMurAc(oyl-L-Ala-D-gamma-Glu-L-Lys-D-Ala-D-Ala) <=> UMP + MurAc(oyl-L-Ala-D-gamma-Glu-L-Lys-D-Ala-D-Ala)-diphospho- undecaprenol | cytosol | 2.7.8.13 | RCA23_RS05300 | -
UDP-N-acetylmuramoyl-L-alanyl-gamma-D-glutamyl-meso-2,6-diaminopimeloyl-D-alanyl-D-alanine:undecaprenyl-phosphate phospho-N-acetylmuramoyl-pentapeptide-transferase | Undecaprenylphosphate + UDP-N-acetylmuramoyl-L-alanyl-D-glutamyl-6-carboxy-L-lysyl-D-alanyl- D-alanine <=> UMP + Undecaprenyl-diphospho-N-acetylmuramoyl-L-alanyl-D-glutamyl-meso-2-6-diaminopimeloyl-D-alanyl-D-alanine | cytosol | 2.7.8.13 | RCA23_RS05300 | -
UDP-N-acetyl-D-glucosamine:undecaprenyl-diphospho-N-acetylmuramoyl-L-alanyl-gamma-D-glutamyl-meso-2,6-diaminopimeloyl-D-alanyl-D-alanine 4-beta-N-acetylglucosaminlytransferase | UDP-N-acetylglucosamine + Undecaprenyl-diphospho-N-acetylmuramoyl-L-alanyl-D-glutamyl-meso-2-6-diaminopimeloyl-D-alanyl-D-alanine <=> UDP + Undecaprenyl-diphospho-N-acetylmuramoyl--N-acetylglucosamine-L-ala-D-glu-meso-2-6-diaminopimeloyl-D-ala-D-ala | cytosol | 2.4.1.227 | RCA23_RS05335 | -
Undecaprenyl-diphospho-N-acetylmuramoyl-(N-acetylglucosamine)- | ATP + NH3 + Undecaprenyl-diphospho-N-acetylmuramoyl--N-acetylglucosamine-L-ala-D-glu-meso-2-6-diaminopimeloyl-D-ala-D-ala => ADP + Phosphate + H+ + Undecaprenyl-diphospho-N-acetylmuramoyl-(N-acetylglucosamine)-L-alanyl-D-glutaminyl-meso-2,6-diaminopimeloyl-D-alanyl-D-alanine | cytosol | 6.3.1.2 | RCA23_RS09280 and RCA23_RS12055 | -
UDP-N-acetyl-D-glucosamine:N-acetyl-alpha-D-muramyl(oyl-L-Ala-gamma-D-Glu-L-Lys-D-Ala-D-Ala)-diphosphoundecaprenol 4-beta-N-acetylglucosaminlytransferase | UDP-N-acetylglucosamine + MurAc(oyl-L-Ala-D-gamma-Glu-L-Lys-D-Ala-D-Ala)-diphospho- undecaprenol <=> UDP + Undecaprenyl-diphospho-N-acetylmuramoyl-(N-acetylglucosamine)-L-alanyl-gamma-D-glutamyl-L-lysyl-D-alanyl-D-alanine | cytosol | 2.4.1.227 | RCA23_RS05335 | -
Undecaprenyl-diphospho-N-acetylmuramoyl-(N-acetylglucosamine)-L-alanyl-gamma-D-glutamyl-L-lysyl-D-alanyl-D-alanine:ammonia ligase (ADP-forming) | ATP + NH3 + Undecaprenyl-diphospho-N-acetylmuramoyl-(N-acetylglucosamine)-L-alanyl-gamma-D-glutamyl-L-lysyl-D-alanyl-D-alanine => ADP + Phosphate + H+ + Undecaprenyl-diphospho-N-acetylmuramoyl-(N-acetylglucosamine)-L-alanyl-D-isoglutaminyl-L-lysyl-D-alanyl-D-alanine | cytosol | 6.3.5.- | RCA23_RS09280 and RCA23_RS12055 | -